One subsystem of S. cerevisiae genome-scale model (desmondlun/MOST), a genome-scale metabolic model of an organism or community that the file does not name: 7 reactions.

reaction | equation | compartment | EC | gene rule | PMID
Mannose-6-phosphate isomerase | D-mannose 6-phosphate <=> beta-D-fructofuranose 6-phosphate | cytosol | 5.3.1.8 | - | -
6-phosphofructo-2-kinase 1 | ATP + beta-D-fructofuranose 6-phosphate => ADP + D-fructose 2,6-bisphosphate | cytosol | 2.7.1.105 | - | -
Fructose-2,6-bisphosphatase | D-fructose 2,6-bisphosphate => beta-D-fructofuranose 6-phosphate + phosphate | cytosol | 3.1.3.46 | - | -
6-phosphofructo-2-kinase 2 | ATP + beta-D-fructofuranose 6-phosphate => ADP + D-fructose 2,6-bisphosphate | cytosol | 2.7.1.105 | - | -
Phosphomannomutase | D-mannose 6-phosphate <=> D-mannose 1-phosphate | cytosol | 5.4.2.8 | - | -
Mannose-1-phosphate guanyltransferase | D-mannose 1-phosphate + GTP => GDP-mannose + diphosphate | cytosol | 2.7.7.13 | - | -
1-phosphofructokinase (fructose 1-phosphate kinase) | ATP + D-fructose 1-phosphate => ADP + beta-D-fructofuranose 1,6-bisphosphate | cytosol | 2.7.1.56 | - | -

Subsystem: Fructose and mannose metabolism